Fatty acid biosynthesis in an organism or community that the file does not name
Subsystem of TBE6-bin-05_model_KBase_model (celawson87/reverseEcology), a genome-scale metabolic model of an organism or community that the file does not name. It holds 26 reactions and 11 genes.
The model file names no subsystems; reactions are grouped by the subsystem or pathway that their identifiers have in BiGG, VMH, KEGG or MetaCyc, so a group may be only a fragment of its pathway.

1. Dodecanoyl acyl carrier protein malonyl CoA C acyltransferasedecarboxylating oxoacyl and enoyl reducing (rxn05324_c0), EC 1.3.1.9, 2.3.1.86
   NADH + 2 H+ + (2E)-Dodecenoyl-[acp] → NAD + Dodecanoyl-ACP  (cytosol_0)
   Genes: TBE6-bin-05.genome.CDS.1616

2. dodecanoyl acyl carrier protein malonyl acyl carrier protein C acyltransferase decarboxylating (rxn05345_c0), EC 2.3.1.179, 2.3.1.180, 2.3.1.41
   Dodecanoyl-ACP + Malonyl-acyl-carrierprotein- → CO2 + 3-oxotetradecanoyl-acp + ACP  (cytosol_0)
   Genes: ((TBE6-bin-05.genome.CDS.3040) and (TBE6-bin-05.genome.CDS.3042)) or ((TBE6-bin-05.genome.CDS.2534))

3. 3R 3 Hydroxytetradecanoyl acyl carrier protein NADP oxidoreductase (rxn05342_c0), EC 1.1.1.100, 2.3.1.85, 2.3.1.86
   NADP + HMA ⇌ NADPH + 3-oxotetradecanoyl-acp  (cytosol_0)
   Genes: TBE6-bin-05.genome.CDS.3004 or TBE6-bin-05.genome.CDS.2053 or TBE6-bin-05.genome.CDS.2978 or TBE6-bin-05.genome.CDS.2119 or TBE6-bin-05.genome.CDS.1617

4. Acyl carrier protein acetyltransferase (rxn05458_c0)
   CoA + H+ + hexadecanoyl-acp ⇌ Palmitoyl-CoA + ACP  (cytosol_0)
   Genes: TBE6-bin-05.genome.CDS.3039

5. Malonyl CoA acyl carrier protein S malonyltransferase (rxn05465_c0), EC 2.3.1.39, 2.3.1.85, 2.3.1.86
   H+ + Malonyl-CoA + ACP ⇌ CoA + Malonyl-acyl-carrierprotein-  (cytosol_0)
   Genes: TBE6-bin-05.genome.CDS.3039

6. butyryl acyl carrier protein malonyl acyl carrier protein C acyltransferase decarboxylating (rxn05346_c0), EC 2.3.1.179, 2.3.1.180, 2.3.1.41
   Butyryl-ACP + Malonyl-acyl-carrierprotein- → CO2 + 3-Oxohexanoyl-[acp] + ACP  (cytosol_0)
   Genes: ((TBE6-bin-05.genome.CDS.3042) and (TBE6-bin-05.genome.CDS.3040)) or ((TBE6-bin-05.genome.CDS.2534))

7. (3R)-3-Hydroxyhexanoyl-[acyl-carrier-protein]:NADP+ oxidoreductase (rxn05337_c0), EC 1.1.1.100, 2.3.1.85, 2.3.1.86
   NADP + D-3-Hydroxyhexanoyl-[acp] ⇌ NADPH + 3-Oxohexanoyl-[acp]  (cytosol_0)
   Genes: TBE6-bin-05.genome.CDS.2053 or TBE6-bin-05.genome.CDS.3004 or TBE6-bin-05.genome.CDS.1617 or TBE6-bin-05.genome.CDS.2119 or TBE6-bin-05.genome.CDS.2978

8. acetyl-CoA:[acyl-carrier-protein] S-acetyltransferase (rxn05349_c0), EC 2.3.1.179, 2.3.1.180, 2.3.1.38
   Acetyl-CoA + ACP ⇌ CoA + Acetyl-ACP  (cytosol_0)
   Genes: (TBE6-bin-05.genome.CDS.3042) and (TBE6-bin-05.genome.CDS.3040)

9. Acyl acyl carrier protein malonyl acyl carrier protein C acyltransferase decarboxylating (rxn05347_c0), EC 2.3.1.179, 2.3.1.180, 2.3.1.41
   Malonyl-acyl-carrierprotein- + Acetyl-ACP → CO2 + Acetoacetyl-ACP + ACP  (cytosol_0)
   Genes: ((TBE6-bin-05.genome.CDS.3042) and (TBE6-bin-05.genome.CDS.3040)) or ((TBE6-bin-05.genome.CDS.2534))

10. (3R)-3-Hydroxybutanoyl-[acyl-carrier protein]:NADP+ oxidoreductase (rxn05339_c0), EC 1.1.1.100, 2.3.1.85, 2.3.1.86
   NADP + (R)-3-Hydroxybutanoyl-[acyl-carrier protein] ⇌ NADPH + Acetoacetyl-ACP  (cytosol_0)
   Genes: TBE6-bin-05.genome.CDS.3004 or TBE6-bin-05.genome.CDS.2053 or TBE6-bin-05.genome.CDS.2119 or TBE6-bin-05.genome.CDS.2978 or TBE6-bin-05.genome.CDS.1617

11. hexanoyl acyl carrier protein malonyl acyl carrier protein C acyltransferase decarboxylating (rxn05350_c0), EC 2.3.1.179, 2.3.1.180, 2.3.1.41
   H+ + Hexanoyl-ACP + Malonyl-acyl-carrierprotein- → CO2 + 3-oxooctanoyl-acp + ACP  (cytosol_0)
   Genes: ((TBE6-bin-05.genome.CDS.3042) and (TBE6-bin-05.genome.CDS.3040)) or ((TBE6-bin-05.genome.CDS.2534))

12. (3R)-3-Hydroxyoctanoyl-[acyl-carrier-protein]:NADP+ oxidoreductase (rxn05341_c0), EC 1.1.1.100, 2.3.1.85, 2.3.1.86
   NADP + (R)-3-Hydroxyoctanoyl-[acyl-carrier protein] ⇌ NADPH + H+ + 3-oxooctanoyl-acp  (cytosol_0)
   Genes: TBE6-bin-05.genome.CDS.2053 or TBE6-bin-05.genome.CDS.3004 or TBE6-bin-05.genome.CDS.1617 or TBE6-bin-05.genome.CDS.2978 or TBE6-bin-05.genome.CDS.2119

13. Decanoyl acyl carrier protein malonyl acyl carrier protein C acyltransferase decarboxylating (rxn05348_c0), EC 2.3.1.179, 2.3.1.180, 2.3.1.41
   Decanoyl-ACP + Malonyl-acyl-carrierprotein- → CO2 + 3-oxododecanoyl-acp + ACP  (cytosol_0)
   Genes: ((TBE6-bin-05.genome.CDS.3042) and (TBE6-bin-05.genome.CDS.3040)) or ((TBE6-bin-05.genome.CDS.2534))

14. (3R)-3-Hydroxydodecanoyl-[acyl-carrier-protein]:NADP+ oxidoreductase (rxn05340_c0), EC 1.1.1.100, 2.3.1.85, 2.3.1.86
   NADP + D-3-Hydroxydodecanoyl-[acp] ⇌ NADPH + 3-oxododecanoyl-acp  (cytosol_0)
   Genes: TBE6-bin-05.genome.CDS.2119 or TBE6-bin-05.genome.CDS.2978 or TBE6-bin-05.genome.CDS.1617 or TBE6-bin-05.genome.CDS.3004 or TBE6-bin-05.genome.CDS.2053

15. Tetradecanoyl acyl carrier protein malonyl acyl carrier protein C acyltransferase decarboxylating (rxn05344_c0), EC 2.3.1.179, 2.3.1.180, 2.3.1.41
   Myristoyl-ACP + Malonyl-acyl-carrierprotein- → CO2 + 3-oxohexadecanoyl-acp + ACP  (cytosol_0)
   Genes: ((TBE6-bin-05.genome.CDS.3040) and (TBE6-bin-05.genome.CDS.3042)) or ((TBE6-bin-05.genome.CDS.2534))

16. (3R)-3-Hydroxypalmitoyl-[acyl-carrier-protein]:NADP+ oxidoreductase (rxn05336_c0), EC 1.1.1.100, 2.3.1.85, 2.3.1.86
   NADP + R-3-hydroxypalmitoyl-acyl-carrierprotein- ⇌ NADPH + 3-oxohexadecanoyl-acp  (cytosol_0)
   Genes: TBE6-bin-05.genome.CDS.3004 or TBE6-bin-05.genome.CDS.2053 or TBE6-bin-05.genome.CDS.2119 or TBE6-bin-05.genome.CDS.2978 or TBE6-bin-05.genome.CDS.1617

17. Octanoyl acyl carrier protein malonyl acyl carrier protein C acyltransferase decarboxylating (rxn05343_c0), EC 2.3.1.179, 2.3.1.180, 2.3.1.41
   Octanoyl-ACP + Malonyl-acyl-carrierprotein- → CO2 + 3-oxodecanoyl-acp + ACP  (cytosol_0)
   Genes: ((TBE6-bin-05.genome.CDS.3040) and (TBE6-bin-05.genome.CDS.3042)) or ((TBE6-bin-05.genome.CDS.2534))

18. (3R)-3-Hydroxydecanoyl-[acyl-carrier-protein]:NADP+ oxidoreductase (rxn05338_c0), EC 1.1.1.100, 2.3.1.85, 2.3.1.86
   NADP + (R)-3-Hydroxydecanoyl-[acyl-carrier protein] ⇌ NADPH + H+ + 3-oxodecanoyl-acp  (cytosol_0)
   Genes: TBE6-bin-05.genome.CDS.2053 or TBE6-bin-05.genome.CDS.3004 or TBE6-bin-05.genome.CDS.1617 or TBE6-bin-05.genome.CDS.2119 or TBE6-bin-05.genome.CDS.2978

19. Decanoyl acyl carrier protein malonyl CoA C acyltransferasedecarboxylating oxoacyl and enoyl reducing (rxn05327_c0), EC 1.3.1.9, 2.3.1.86
   NADH + 2 H+ + (2E)-Decenoyl-[acp] → NAD + Decanoyl-ACP  (cytosol_0)
   Genes: TBE6-bin-05.genome.CDS.1616

20. Butyryl acyl carrier protein malonyl CoA C acyltransferasedecarboxylating oxoacyl and enoyl reducing (rxn05322_c0), EC 1.3.1.9, 2.3.1.86
   NADH + 2 H+ + But-2-enoyl-[acyl-carrier protein] → NAD + Butyryl-ACP  (cytosol_0)
   Genes: TBE6-bin-05.genome.CDS.1616

21. rxn07579 (rxn07579_c0), EC 1.3.1.-, 1.3.1.9
   NADH + H+ + (2E)-Octadecenoyl-[acp] ⇌ NAD + Stearoyl-[acyl-carrier protein]  (cytosol_0)
   Genes: TBE6-bin-05.genome.CDS.1616

22. Octanoyl acyl carrier protein malonyl CoA C acyltransferasedecarboxylating oxoacyl and enoyl reducing (rxn05325_c0), EC 1.3.1.9, 2.3.1.86
   NADH + H+ + (2E)-Octenoyl-[acp] → NAD + Octanoyl-ACP  (cytosol_0)
   Genes: TBE6-bin-05.genome.CDS.1616

23. Palmitate:CoA ligase (AMP-forming) (rxn00947_c0), EC 6.2.1.3
   ATP + CoA + Palmitate → PPi + AMP + H+ + Palmitoyl-CoA  (cytosol_0)
   Genes: TBE6-bin-05.genome.CDS.2935

24. Hexadecanoyl acyl carrier protein malonyl CoA C acyltransferasedecarboxylating oxoacyl and enoyl reducing (rxn05328_c0), EC 1.3.1.9, 2.3.1.86
   NADH + H+ + (2E)-Hexadecenoyl-[acp] → NAD + hexadecanoyl-acp  (cytosol_0)
   Genes: TBE6-bin-05.genome.CDS.1616

25. Tetradecanoyl acyl carrier protein malonyl CoA C acyltransferasedecarboxylating oxoacyl and enoyl reducing (rxn05323_c0), EC 1.3.1.9, 2.3.1.86
   NADH + 2 H+ + (2E)-Tetradecenoyl-[acp] → NAD + Myristoyl-ACP  (cytosol_0)
   Genes: TBE6-bin-05.genome.CDS.1616

26. Hexanoyl acyl carrier protein malonyl CoA C acyltransferasedecarboxylating oxoacyl and enoyl reducing (rxn05326_c0), EC 1.3.1.9, 2.3.1.86
   NADH + H+ + (2E)-Hexenoyl-[acp] → NAD + Hexanoyl-ACP  (cytosol_0)
   Genes: TBE6-bin-05.genome.CDS.1616

Genes: TBE6-bin-05.genome.CDS.3042, TBE6-bin-05.genome.CDS.3040, TBE6-bin-05.genome.CDS.2534, TBE6-bin-05.genome.CDS.1616, TBE6-bin-05.genome.CDS.3039, TBE6-bin-05.genome.CDS.3004, TBE6-bin-05.genome.CDS.2053, TBE6-bin-05.genome.CDS.2119, TBE6-bin-05.genome.CDS.2978, TBE6-bin-05.genome.CDS.1617, TBE6-bin-05.genome.CDS.2935